UDP-N-acetylmuramoyl-pentapeptide biosynthesis II (lysine-containing) in an organism or community that the file does not name
Subsystem of BL7 (wtscott31/megasphaera-mjr8396c-gem), a genome-scale metabolic model of an organism or community that the file does not name. It holds 10 reactions and 7 genes.

1. glutamate racemase, EC 5.1.1.3
   L-Glutamate ⇌ D-Glutamate  (cytosol)
   Genes: APHX01000002_1_17

2. UDP-N-acetylmuramoyl-L-alanine:D-glutamate ligase(ADP-forming), EC 6.3.2.9
   ATP + D-Glutamate + UDP-N-acetylmuramoyl-L-alanine → Phosphate + H+ + ADP + UDP-N-acetylmuramoyl-L-alanyl-D-glutamate  (cytosol)
   Genes: APHX01000023_1_87

3. Phosphoenolpyruvate:UDP-N-acetyl-D-glucosamine 1-carboxyvinyl-transferase, EC 2.5.1.7
   Phosphoenolpyruvate + UDP-N-acetylglucosamine → Phosphate + UDP-N-acetylglucosamine enolpyruvate  (cytosol)
   Genes: APHX01000041_1_17

4. UDP-N-acetylmuramate:NADP+ oxidoreductase, EC 1.3.1.98
   H+ + NADH + UDP-N-acetylglucosamine enolpyruvate → NAD + UDP-MurNAc  (cytosol)
   Genes: APHX01000079_1_5

5. UDP-N-acetylmuramate:L-alanine ligase (ADP-forming), EC 6.3.2.8
   ATP + L-Alanine + UDP-MurNAc → Phosphate + H+ + ADP + UDP-N-acetylmuramoyl-L-alanine  (cytosol)
   Genes: APHX01000023_1_89

6. UDP-N-acetylmuramate:NADP+ oxidoreductase, EC 1.3.1.98
   H+ + NADPH + UDP-N-acetylglucosamine enolpyruvate → NADP + UDP-MurNAc  (cytosol)
   Genes: APHX01000079_1_5

7. D-AlanineD-Alanine ligase (ADP-forming), EC 6.3.2.4
   ATP + 2 D-Alanine → Phosphate + H+ + ADP + Ala-Ala  (cytosol)
   Genes: APHX01000023_1_90

8. UDP-N-acetylmuramoyl-L-alanyl-D-glutamyl-L-lysine:alanyl-D-alanine ligase (ADP-forming), EC 6.3.2.10
   ATP + Ala-Ala + UDP-N-acetylmuramoyl-L-alanyl-D-glutamyl-L-lysine → Phosphate + H+ + ADP + UDP-N-acetylmuramoyl-L-alanyl-D-glutamyl-L-lysyl-D-alanyl-D-alanine  (cytosol)
   Genes: APHX01000023_1_85

9. UDP-N-acetylmuramoyl-L-alanyl-D-glutamyl-L-lysine:alanyl-D-alanine, EC 6.3.2.10
   ATP + Ala-Ala + UDP-N-acetylmuramoyl-L-alanyl-gamma-D-glutamyl-L-lysine → Phosphate + H+ + ADP + UDPMurAc(oyl-L-Ala-D-gamma-Glu-L-Lys-D-Ala-D-Ala)  (cytosol)
   Genes: APHX01000023_1_85

10. UDP-N-acetylmuramoyl-L-alanyl-D-glutamyl-meso-2,6-diaminoheptanedioate:D-alanyl-D-alanine ligase(ADP-forming), EC 6.3.2.10
   ATP + Ala-Ala + UDP-N-acetylmuramoyl-L-alanyl-D-gamma-glutamyl-meso-2-6-diaminopimelate → Phosphate + H+ + ADP + UDP-N-acetylmuramoyl-L-alanyl-D-glutamyl-6-carboxy-L-lysyl-D-alanyl- D-alanine  (cytosol)
   Genes: APHX01000023_1_85

Genes: APHX01000002_1_17, APHX01000041_1_17, APHX01000023_1_90, APHX01000023_1_87, APHX01000079_1_5, APHX01000023_1_89, APHX01000023_1_85